One subsystem of 1496.17314.PATRIC.KEGGprot.bhi (csbl/cdifficile_diet_interactions), a genome-scale metabolic model of an organism or community that the file does not name: 5 reactions and 15 genes.
The model file names no subsystems; reactions are grouped by the subsystem or pathway that their identifiers have in BiGG, VMH, KEGG or MetaCyc, so a group may be only a fragment of its pathway.
Gene identifiers with a prefix, such as cdf:CD630_36300, appear to be sequence matches in KEGG and can belong to other species.

1. rxn07486, EC 2.7.1.69
   L-Ascorbate + Protein N-pros-phosphohistidine <-> L-Ascorbate 6-phosphate + Protein histidine  (cytosol)
   Genes: cdf:CD630_36300 or crn:CAR_c15250 or cdc:CD196_2392 or cdf:CD630_36290 or bcir:C2I06_15950 or blh:BaLi_c05120 or jpo:G7058_03720 or dpm:FNV33_02195 or pih:UB51_09680 or stb:SGPB_1907 or cdf:CD630_25550

2. D-Glucuronolactone:NAD+ oxidoreductase, EC 1.2.1.3
   Glucurone + 2 H2O + NAD <-> D-Glucarate + NADH + 3 H+  (cytosol)
   Genes: cdc:CD196_2070

3. 5-Dehydro-4-deoxy-D-glucarate tartronate-semialdehyde-lyase, EC 4.1.2.20
   5-Dehydro-4-deoxy-D-glucarate <-> Pyruvate + Tartronate semialdehyde  (cytosol)
   Genes: cdc:CD196_1881

4. rxn02346, EC 4.1.2.20
   Pyruvate + Tartronate semialdehyde <-> 2-Dehydro-3-deoxy-D-glucarate  (cytosol)
   Genes: cdc:CD196_1881

5. L-Galactose:Nad+ 1-Oxidoreductase, EC 1.1.1.122, 1.1.1.316
   L-Galactose + NAD <-> L-Galactono-1,4-lactone + NADH + H+  (cytosol)
   Genes: rxy:Rxyl_3006 or pbk:Back11_08380

Subsystem: Ascorbate and aldarate metabolism